Glutamate metabolism in Lactobacillus casei casei BL23
Subsystem of AGORA2 Lactobacillus casei casei BL23, a genome-scale metabolic model of Lactobacillus casei casei BL23, version 2.01. It holds 7 reactions and 6 genes.
Reactions are grouped by the subsystem they have in other AGORA2 strains.

1. glutamate racemase, EC 5.1.1.3
   D-Glutamate <-> L-glutamate  (cytoplasm)
   Genes: 543734.4.823.peg
   MetaNetX MNXR31606

2. Glutamine Synthetase, EC 6.3.1.2
   ATP + L-glutamate + Ammonium -> ADP + L-glutamine + H+ + phosphate  (cytoplasm)
   Genes: 543734.4.1774_18.peg
   Rhea 16172; KEGG R00253; MetaNetX MNXR100024

3. L-Glutamate:NADP+ oxidoreductase (transaminating), EC 1.4.1.13
   2 L-glutamate + NADP+ <-> 2-Oxoglutarate + L-glutamine + H+ + NADPH  (cytoplasm)
   Genes: 543734.4.peg.2591
   MetaNetX MNXR31609

4. glutamate dehydrogenase (NADP), EC 1.4.1.4
   L-glutamate + H2O + NADP+ <-> 2-Oxoglutarate + H+ + NADPH + Ammonium  (cytoplasm)
   Genes: 543734.4.658_8.peg
   MetaNetX MNXR82980

5. glutamate synthase (NADH2), EC 1.4.1.13
   2-Oxoglutarate + L-glutamine + H+ + NADH -> 2 L-glutamate + NAD+  (cytoplasm)
   Genes: 543734.4.2591_1.peg
   MetaNetX MNXR31608

6. Glutamate Decarboxylase, EC 4.1.1.15
   L-glutamate + H+ -> 4-Aminobutanoate + CO2  (cytoplasm)
   Rhea 17788; KEGG R00261; MetaNetX MNXR95942

7. glutamate synthase (NADPH), EC 1.4.1.13
   2-Oxoglutarate + L-glutamine + H+ + NADPH -> 2 L-glutamate + NADP+  (cytoplasm)
   Genes: 543734.4.peg.2590 and 543734.4.peg.2591

Genes: 543734.4.1774_18.peg, 543734.4.658_8.peg, 543734.4.peg.2591, 543734.4.823.peg, 543734.4.2591_1.peg, 543734.4.peg.2590